Glycerol-3-phosphate dehydrogenase [NAD(+)], cytoplasmic (gene GPD1, UniProt P21695, HMDBP00837, locus 12q12-q13); also called GPD-C, GPDH-C (part 108 of 162)

Organism: Homo sapiens

Pathways
De Novo Triacylglycerol Biosynthesis TG(18:4(6Z,9Z,12Z,15Z)/16:0/18:4(6Z,9Z,12Z,15Z)) (SMP25778); De Novo Triacylglycerol Biosynthesis TG(18:4(6Z,9Z,12Z,15Z)/16:0/20:4(8Z,11Z,14Z,17Z)) (SMP25779); De Novo Triacylglycerol Biosynthesis TG(18:4(6Z,9Z,12Z,15Z)/16:0/20:5(5Z,8Z,11Z,14Z,17Z)) (SMP25780); De Novo Triacylglycerol Biosynthesis TG(18:4(6Z,9Z,12Z,15Z)/16:0/22:5(7Z,10Z,13Z,16Z,19Z)) (SMP25781); De Novo Triacylglycerol Biosynthesis TG(18:4(6Z,9Z,12Z,15Z)/16:0/22:6(4Z,7Z,10Z,13Z,16Z,19Z)) (SMP25782); De Novo Triacylglycerol Biosynthesis TG(18:4(6Z,9Z,12Z,15Z)/16:1(9Z)/18:4(6Z,9Z,12Z,15Z)) (SMP25808); De Novo Triacylglycerol Biosynthesis TG(18:4(6Z,9Z,12Z,15Z)/16:1(9Z)/20:4(8Z,11Z,14Z,17Z)) (SMP25809); De Novo Triacylglycerol Biosynthesis TG(18:4(6Z,9Z,12Z,15Z)/16:1(9Z)/20:5(5Z,8Z,11Z,14Z,17Z)) (SMP25810); De Novo Triacylglycerol Biosynthesis TG(18:4(6Z,9Z,12Z,15Z)/16:1(9Z)/22:5(7Z,10Z,13Z,16Z,19Z)) (SMP25811); De Novo Triacylglycerol Biosynthesis TG(18:4(6Z,9Z,12Z,15Z)/16:1(9Z)/22:6(4Z,7Z,10Z,13Z,16Z,19Z)) (SMP25812); De Novo Triacylglycerol Biosynthesis TG(18:4(6Z,9Z,12Z,15Z)/18:0/18:4(6Z,9Z,12Z,15Z)) (SMP25783); De Novo Triacylglycerol Biosynthesis TG(18:4(6Z,9Z,12Z,15Z)/18:0/20:4(8Z,11Z,14Z,17Z)) (SMP25784); De Novo Triacylglycerol Biosynthesis TG(18:4(6Z,9Z,12Z,15Z)/18:0/20:5(5Z,8Z,11Z,14Z,17Z)) (SMP25785); De Novo Triacylglycerol Biosynthesis TG(18:4(6Z,9Z,12Z,15Z)/18:0/22:5(7Z,10Z,13Z,16Z,19Z)) (SMP25786); De Novo Triacylglycerol Biosynthesis TG(18:4(6Z,9Z,12Z,15Z)/18:0/22:6(4Z,7Z,10Z,13Z,16Z,19Z)) (SMP25787); De Novo Triacylglycerol Biosynthesis TG(18:4(6Z,9Z,12Z,15Z)/18:1(11Z)/18:4(6Z,9Z,12Z,15Z)) (SMP25813); De Novo Triacylglycerol Biosynthesis TG(18:4(6Z,9Z,12Z,15Z)/18:1(11Z)/20:4(8Z,11Z,14Z,17Z)) (SMP25814); De Novo Triacylglycerol Biosynthesis TG(18:4(6Z,9Z,12Z,15Z)/18:1(11Z)/20:5(5Z,8Z,11Z,14Z,17Z)) (SMP25815); De Novo Triacylglycerol Biosynthesis TG(18:4(6Z,9Z,12Z,15Z)/18:1(11Z)/22:5(7Z,10Z,13Z,16Z,19Z)) (SMP25816); De Novo Triacylglycerol Biosynthesis TG(18:4(6Z,9Z,12Z,15Z)/18:1(11Z)/22:6(4Z,7Z,10Z,13Z,16Z,19Z)) (SMP25817); De Novo Triacylglycerol Biosynthesis TG(18:4(6Z,9Z,12Z,15Z)/18:1(9Z)/18:4(6Z,9Z,12Z,15Z)) (SMP25818); De Novo Triacylglycerol Biosynthesis TG(18:4(6Z,9Z,12Z,15Z)/18:1(9Z)/20:4(8Z,11Z,14Z,17Z)) (SMP25819); De Novo Triacylglycerol Biosynthesis TG(18:4(6Z,9Z,12Z,15Z)/18:1(9Z)/20:5(5Z,8Z,11Z,14Z,17Z)) (SMP25820); De Novo Triacylglycerol Biosynthesis TG(18:4(6Z,9Z,12Z,15Z)/18:1(9Z)/22:5(7Z,10Z,13Z,16Z,19Z)) (SMP25821); De Novo Triacylglycerol Biosynthesis TG(18:4(6Z,9Z,12Z,15Z)/18:1(9Z)/22:6(4Z,7Z,10Z,13Z,16Z,19Z)) (SMP25822); De Novo Triacylglycerol Biosynthesis TG(18:4(6Z,9Z,12Z,15Z)/18:2(9Z,12Z)/18:4(6Z,9Z,12Z,15Z)) (SMP25843); De Novo Triacylglycerol Biosynthesis TG(18:4(6Z,9Z,12Z,15Z)/18:2(9Z,12Z)/20:4(8Z,11Z,14Z,17Z)) (SMP25844); De Novo Triacylglycerol Biosynthesis TG(18:4(6Z,9Z,12Z,15Z)/18:2(9Z,12Z)/20:5(5Z,8Z,11Z,14Z,17Z)) (SMP25845); De Novo Triacylglycerol Biosynthesis TG(18:4(6Z,9Z,12Z,15Z)/18:2(9Z,12Z)/22:5(7Z,10Z,13Z,16Z,19Z)) (SMP25846); De Novo Triacylglycerol Biosynthesis TG(18:4(6Z,9Z,12Z,15Z)/18:2(9Z,12Z)/22:6(4Z,7Z,10Z,13Z,16Z,19Z)) (SMP25847); De Novo Triacylglycerol Biosynthesis TG(18:4(6Z,9Z,12Z,15Z)/18:3(6Z,9Z,12Z)/18:4(6Z,9Z,12Z,15Z)) (SMP25848); De Novo Triacylglycerol Biosynthesis TG(18:4(6Z,9Z,12Z,15Z)/18:3(6Z,9Z,12Z)/20:4(8Z,11Z,14Z,17Z)) (SMP25849); De Novo Triacylglycerol Biosynthesis TG(18:4(6Z,9Z,12Z,15Z)/18:3(6Z,9Z,12Z)/20:5(5Z,8Z,11Z,14Z,17Z)) (SMP25850); De Novo Triacylglycerol Biosynthesis TG(18:4(6Z,9Z,12Z,15Z)/18:3(6Z,9Z,12Z)/22:5(7Z,10Z,13Z,16Z,19Z)) (SMP25851); De Novo Triacylglycerol Biosynthesis TG(18:4(6Z,9Z,12Z,15Z)/18:3(6Z,9Z,12Z)/22:6(4Z,7Z,10Z,13Z,16Z,19Z)) (SMP25852); De Novo Triacylglycerol Biosynthesis TG(18:4(6Z,9Z,12Z,15Z)/18:3(9Z,12Z,15Z)/18:4(6Z,9Z,12Z,15Z)) (SMP25873); De Novo Triacylglycerol Biosynthesis TG(18:4(6Z,9Z,12Z,15Z)/18:3(9Z,12Z,15Z)/20:4(8Z,11Z,14Z,17Z)) (SMP25874); De Novo Triacylglycerol Biosynthesis TG(18:4(6Z,9Z,12Z,15Z)/18:3(9Z,12Z,15Z)/20:5(5Z,8Z,11Z,14Z,17Z)) (SMP25875); De Novo Triacylglycerol Biosynthesis TG(18:4(6Z,9Z,12Z,15Z)/18:3(9Z,12Z,15Z)/22:5(7Z,10Z,13Z,16Z,19Z)) (SMP25876); De Novo Triacylglycerol Biosynthesis TG(18:4(6Z,9Z,12Z,15Z)/18:3(9Z,12Z,15Z)/22:6(4Z,7Z,10Z,13Z,16Z,19Z)) (SMP25877); De Novo Triacylglycerol Biosynthesis TG(18:4(6Z,9Z,12Z,15Z)/18:4(6Z,9Z,12Z,15Z)/18:4(6Z,9Z,12Z,15Z)) (SMP25878); De Novo Triacylglycerol Biosynthesis TG(18:4(6Z,9Z,12Z,15Z)/18:4(6Z,9Z,12Z,15Z)/20:4(8Z,11Z,14Z,17Z)) (SMP25879); De Novo Triacylglycerol Biosynthesis TG(18:4(6Z,9Z,12Z,15Z)/18:4(6Z,9Z,12Z,15Z)/20:5(5Z,8Z,11Z,14Z,17Z)) (SMP25880); De Novo Triacylglycerol Biosynthesis TG(18:4(6Z,9Z,12Z,15Z)/18:4(6Z,9Z,12Z,15Z)/22:5(7Z,10Z,13Z,16Z,19Z)) (SMP25881); De Novo Triacylglycerol Biosynthesis TG(18:4(6Z,9Z,12Z,15Z)/18:4(6Z,9Z,12Z,15Z)/22:6(4Z,7Z,10Z,13Z,16Z,19Z)) (SMP25882); De Novo Triacylglycerol Biosynthesis TG(18:4(6Z,9Z,12Z,15Z)/20:0/18:4(6Z,9Z,12Z,15Z)) (SMP25788); De Novo Triacylglycerol Biosynthesis TG(18:4(6Z,9Z,12Z,15Z)/20:0/20:4(8Z,11Z,14Z,17Z)) (SMP25789); De Novo Triacylglycerol Biosynthesis TG(18:4(6Z,9Z,12Z,15Z)/20:0/20:5(5Z,8Z,11Z,14Z,17Z)) (SMP25790); De Novo Triacylglycerol Biosynthesis TG(18:4(6Z,9Z,12Z,15Z)/20:0/22:5(7Z,10Z,13Z,16Z,19Z)) (SMP25791); De Novo Triacylglycerol Biosynthesis TG(18:4(6Z,9Z,12Z,15Z)/20:0/22:6(4Z,7Z,10Z,13Z,16Z,19Z)) (SMP25792); De Novo Triacylglycerol Biosynthesis TG(18:4(6Z,9Z,12Z,15Z)/20:1(11Z)/18:4(6Z,9Z,12Z,15Z)) (SMP25823); De Novo Triacylglycerol Biosynthesis TG(18:4(6Z,9Z,12Z,15Z)/20:1(11Z)/20:4(8Z,11Z,14Z,17Z)) (SMP25824); De Novo Triacylglycerol Biosynthesis TG(18:4(6Z,9Z,12Z,15Z)/20:1(11Z)/20:5(5Z,8Z,11Z,14Z,17Z)) (SMP25825); De Novo Triacylglycerol Biosynthesis TG(18:4(6Z,9Z,12Z,15Z)/20:1(11Z)/22:5(7Z,10Z,13Z,16Z,19Z)) (SMP25826); De Novo Triacylglycerol Biosynthesis TG(18:4(6Z,9Z,12Z,15Z)/20:1(11Z)/22:6(4Z,7Z,10Z,13Z,16Z,19Z)) (SMP25827); De Novo Triacylglycerol Biosynthesis TG(18:4(6Z,9Z,12Z,15Z)/20:2(11Z,14Z)/18:4(6Z,9Z,12Z,15Z)) (SMP33391); De Novo Triacylglycerol Biosynthesis TG(18:4(6Z,9Z,12Z,15Z)/20:2(11Z,14Z)/20:4(8Z,11Z,14Z,17Z)) (SMP33392); De Novo Triacylglycerol Biosynthesis TG(18:4(6Z,9Z,12Z,15Z)/20:2(11Z,14Z)/20:5(5Z,8Z,11Z,14Z,17Z)) (SMP33393); De Novo Triacylglycerol Biosynthesis TG(18:4(6Z,9Z,12Z,15Z)/20:2(11Z,14Z)/22:5(7Z,10Z,13Z,16Z,19Z)) (SMP33394); De Novo Triacylglycerol Biosynthesis TG(18:4(6Z,9Z,12Z,15Z)/20:2(11Z,14Z)/22:6(4Z,7Z,10Z,13Z,16Z,19Z)) (SMP33395); De Novo Triacylglycerol Biosynthesis TG(18:4(6Z,9Z,12Z,15Z)/20:3(5Z,8Z,11Z)/18:4(6Z,9Z,12Z,15Z)) (SMP25828); De Novo Triacylglycerol Biosynthesis TG(18:4(6Z,9Z,12Z,15Z)/20:3(5Z,8Z,11Z)/20:4(8Z,11Z,14Z,17Z)) (SMP25829); De Novo Triacylglycerol Biosynthesis TG(18:4(6Z,9Z,12Z,15Z)/20:3(5Z,8Z,11Z)/20:5(5Z,8Z,11Z,14Z,17Z)) (SMP25830); De Novo Triacylglycerol Biosynthesis TG(18:4(6Z,9Z,12Z,15Z)/20:3(5Z,8Z,11Z)/22:5(7Z,10Z,13Z,16Z,19Z)) (SMP25831); De Novo Triacylglycerol Biosynthesis TG(18:4(6Z,9Z,12Z,15Z)/20:3(5Z,8Z,11Z)/22:6(4Z,7Z,10Z,13Z,16Z,19Z)) (SMP25832); De Novo Triacylglycerol Biosynthesis TG(18:4(6Z,9Z,12Z,15Z)/20:3(8Z,11Z,14Z)/18:4(6Z,9Z,12Z,15Z)) (SMP33396); De Novo Triacylglycerol Biosynthesis TG(18:4(6Z,9Z,12Z,15Z)/20:3(8Z,11Z,14Z)/20:4(8Z,11Z,14Z,17Z)) (SMP33397); De Novo Triacylglycerol Biosynthesis TG(18:4(6Z,9Z,12Z,15Z)/20:3(8Z,11Z,14Z)/20:5(5Z,8Z,11Z,14Z,17Z)) (SMP33398); De Novo Triacylglycerol Biosynthesis TG(18:4(6Z,9Z,12Z,15Z)/20:3(8Z,11Z,14Z)/22:5(7Z,10Z,13Z,16Z,19Z)) (SMP33399); De Novo Triacylglycerol Biosynthesis TG(18:4(6Z,9Z,12Z,15Z)/20:3(8Z,11Z,14Z)/22:6(4Z,7Z,10Z,13Z,16Z,19Z)) (SMP33400); De Novo Triacylglycerol Biosynthesis TG(18:4(6Z,9Z,12Z,15Z)/20:4(5Z,8Z,11Z,14Z)/18:4(6Z,9Z,12Z,15Z)) (SMP25853); De Novo Triacylglycerol Biosynthesis TG(18:4(6Z,9Z,12Z,15Z)/20:4(5Z,8Z,11Z,14Z)/20:4(8Z,11Z,14Z,17Z)) (SMP25854); De Novo Triacylglycerol Biosynthesis TG(18:4(6Z,9Z,12Z,15Z)/20:4(5Z,8Z,11Z,14Z)/20:5(5Z,8Z,11Z,14Z,17Z)) (SMP25855); De Novo Triacylglycerol Biosynthesis TG(18:4(6Z,9Z,12Z,15Z)/20:4(5Z,8Z,11Z,14Z)/22:5(7Z,10Z,13Z,16Z,19Z)) (SMP25856); De Novo Triacylglycerol Biosynthesis TG(18:4(6Z,9Z,12Z,15Z)/20:4(5Z,8Z,11Z,14Z)/22:6(4Z,7Z,10Z,13Z,16Z,19Z)) (SMP25857); De Novo Triacylglycerol Biosynthesis TG(18:4(6Z,9Z,12Z,15Z)/20:4(8Z,11Z,14Z,17Z)/18:4(6Z,9Z,12Z,15Z)) (SMP25883); De Novo Triacylglycerol Biosynthesis TG(18:4(6Z,9Z,12Z,15Z)/20:4(8Z,11Z,14Z,17Z)/20:4(8Z,11Z,14Z,17Z)) (SMP25884); De Novo Triacylglycerol Biosynthesis TG(18:4(6Z,9Z,12Z,15Z)/20:4(8Z,11Z,14Z,17Z)/20:5(5Z,8Z,11Z,14Z,17Z)) (SMP25885); De Novo Triacylglycerol Biosynthesis TG(18:4(6Z,9Z,12Z,15Z)/20:4(8Z,11Z,14Z,17Z)/22:5(7Z,10Z,13Z,16Z,19Z)) (SMP25886); De Novo Triacylglycerol Biosynthesis TG(18:4(6Z,9Z,12Z,15Z)/20:4(8Z,11Z,14Z,17Z)/22:6(4Z,7Z,10Z,13Z,16Z,19Z)) (SMP25887); De Novo Triacylglycerol Biosynthesis TG(18:4(6Z,9Z,12Z,15Z)/20:5(5Z,8Z,11Z,14Z,17Z)/18:4(6Z,9Z,12Z,15Z)) (SMP25888); De Novo Triacylglycerol Biosynthesis TG(18:4(6Z,9Z,12Z,15Z)/20:5(5Z,8Z,11Z,14Z,17Z)/20:4(8Z,11Z,14Z,17Z)) (SMP25889); De Novo Triacylglycerol Biosynthesis TG(18:4(6Z,9Z,12Z,15Z)/20:5(5Z,8Z,11Z,14Z,17Z)/20:5(5Z,8Z,11Z,14Z,17Z)) (SMP25890); De Novo Triacylglycerol Biosynthesis TG(18:4(6Z,9Z,12Z,15Z)/20:5(5Z,8Z,11Z,14Z,17Z)/22:5(7Z,10Z,13Z,16Z,19Z)) (SMP25891); De Novo Triacylglycerol Biosynthesis TG(18:4(6Z,9Z,12Z,15Z)/20:5(5Z,8Z,11Z,14Z,17Z)/22:6(4Z,7Z,10Z,13Z,16Z,19Z)) (SMP25892); De Novo Triacylglycerol Biosynthesis TG(18:4(6Z,9Z,12Z,15Z)/22:0/18:4(6Z,9Z,12Z,15Z)) (SMP25793); De Novo Triacylglycerol Biosynthesis TG(18:4(6Z,9Z,12Z,15Z)/22:0/20:4(8Z,11Z,14Z,17Z)) (SMP25794); De Novo Triacylglycerol Biosynthesis TG(18:4(6Z,9Z,12Z,15Z)/22:0/20:5(5Z,8Z,11Z,14Z,17Z)) (SMP25795); De Novo Triacylglycerol Biosynthesis TG(18:4(6Z,9Z,12Z,15Z)/22:0/22:5(7Z,10Z,13Z,16Z,19Z)) (SMP25796); De Novo Triacylglycerol Biosynthesis TG(18:4(6Z,9Z,12Z,15Z)/22:0/22:6(4Z,7Z,10Z,13Z,16Z,19Z)) (SMP25797); De Novo Triacylglycerol Biosynthesis TG(18:4(6Z,9Z,12Z,15Z)/22:1(13Z)/18:4(6Z,9Z,12Z,15Z)) (SMP25833); De Novo Triacylglycerol Biosynthesis TG(18:4(6Z,9Z,12Z,15Z)/22:1(13Z)/20:4(8Z,11Z,14Z,17Z)) (SMP25834); De Novo Triacylglycerol Biosynthesis TG(18:4(6Z,9Z,12Z,15Z)/22:1(13Z)/20:5(5Z,8Z,11Z,14Z,17Z)) (SMP25835); De Novo Triacylglycerol Biosynthesis TG(18:4(6Z,9Z,12Z,15Z)/22:1(13Z)/22:5(7Z,10Z,13Z,16Z,19Z)) (SMP25836); De Novo Triacylglycerol Biosynthesis TG(18:4(6Z,9Z,12Z,15Z)/22:1(13Z)/22:6(4Z,7Z,10Z,13Z,16Z,19Z)) (SMP25837); De Novo Triacylglycerol Biosynthesis TG(18:4(6Z,9Z,12Z,15Z)/22:2(13Z,16Z)/18:4(6Z,9Z,12Z,15Z)) (SMP25858); De Novo Triacylglycerol Biosynthesis TG(18:4(6Z,9Z,12Z,15Z)/22:2(13Z,16Z)/20:4(8Z,11Z,14Z,17Z)) (SMP25859); De Novo Triacylglycerol Biosynthesis TG(18:4(6Z,9Z,12Z,15Z)/22:2(13Z,16Z)/20:5(5Z,8Z,11Z,14Z,17Z)) (SMP25860); De Novo Triacylglycerol Biosynthesis TG(18:4(6Z,9Z,12Z,15Z)/22:2(13Z,16Z)/22:5(7Z,10Z,13Z,16Z,19Z)) (SMP25861); De Novo Triacylglycerol Biosynthesis TG(18:4(6Z,9Z,12Z,15Z)/22:2(13Z,16Z)/22:6(4Z,7Z,10Z,13Z,16Z,19Z)) (SMP25862); De Novo Triacylglycerol Biosynthesis TG(18:4(6Z,9Z,12Z,15Z)/22:4(7Z,10Z,13Z,16Z)/18:4(6Z,9Z,12Z,15Z)) (SMP25863); De Novo Triacylglycerol Biosynthesis TG(18:4(6Z,9Z,12Z,15Z)/22:4(7Z,10Z,13Z,16Z)/20:4(8Z,11Z,14Z,17Z)) (SMP25864); De Novo Triacylglycerol Biosynthesis TG(18:4(6Z,9Z,12Z,15Z)/22:4(7Z,10Z,13Z,16Z)/20:5(5Z,8Z,11Z,14Z,17Z)) (SMP25865); De Novo Triacylglycerol Biosynthesis TG(18:4(6Z,9Z,12Z,15Z)/22:4(7Z,10Z,13Z,16Z)/22:5(7Z,10Z,13Z,16Z,19Z)) (SMP25866); De Novo Triacylglycerol Biosynthesis TG(18:4(6Z,9Z,12Z,15Z)/22:4(7Z,10Z,13Z,16Z)/22:6(4Z,7Z,10Z,13Z,16Z,19Z)) (SMP25867); De Novo Triacylglycerol Biosynthesis TG(18:4(6Z,9Z,12Z,15Z)/22:5(4Z,7Z,10Z,13Z,16Z)/18:4(6Z,9Z,12Z,15Z)) (SMP25868); De Novo Triacylglycerol Biosynthesis TG(18:4(6Z,9Z,12Z,15Z)/22:5(4Z,7Z,10Z,13Z,16Z)/20:4(8Z,11Z,14Z,17Z)) (SMP25869); De Novo Triacylglycerol Biosynthesis TG(18:4(6Z,9Z,12Z,15Z)/22:5(4Z,7Z,10Z,13Z,16Z)/20:5(5Z,8Z,11Z,14Z,17Z)) (SMP25870); De Novo Triacylglycerol Biosynthesis TG(18:4(6Z,9Z,12Z,15Z)/22:5(4Z,7Z,10Z,13Z,16Z)/22:5(7Z,10Z,13Z,16Z,19Z)) (SMP25871); De Novo Triacylglycerol Biosynthesis TG(18:4(6Z,9Z,12Z,15Z)/22:5(4Z,7Z,10Z,13Z,16Z)/22:6(4Z,7Z,10Z,13Z,16Z,19Z)) (SMP25872); De Novo Triacylglycerol Biosynthesis TG(18:4(6Z,9Z,12Z,15Z)/22:5(7Z,10Z,13Z,16Z,19Z)/18:4(6Z,9Z,12Z,15Z)) (SMP25893); De Novo Triacylglycerol Biosynthesis TG(18:4(6Z,9Z,12Z,15Z)/22:5(7Z,10Z,13Z,16Z,19Z)/20:4(8Z,11Z,14Z,17Z)) (SMP25894); De Novo Triacylglycerol Biosynthesis TG(18:4(6Z,9Z,12Z,15Z)/22:5(7Z,10Z,13Z,16Z,19Z)/20:5(5Z,8Z,11Z,14Z,17Z)) (SMP25895); De Novo Triacylglycerol Biosynthesis TG(18:4(6Z,9Z,12Z,15Z)/22:5(7Z,10Z,13Z,16Z,19Z)/22:5(7Z,10Z,13Z,16Z,19Z)) (SMP25896); De Novo Triacylglycerol Biosynthesis TG(18:4(6Z,9Z,12Z,15Z)/22:5(7Z,10Z,13Z,16Z,19Z)/22:6(4Z,7Z,10Z,13Z,16Z,19Z)) (SMP25897); De Novo Triacylglycerol Biosynthesis TG(18:4(6Z,9Z,12Z,15Z)/22:6(4Z,7Z,10Z,13Z,16Z,19Z)/18:4(6Z,9Z,12Z,15Z)) (SMP25898); De Novo Triacylglycerol Biosynthesis TG(18:4(6Z,9Z,12Z,15Z)/22:6(4Z,7Z,10Z,13Z,16Z,19Z)/20:4(8Z,11Z,14Z,17Z)) (SMP25899); De Novo Triacylglycerol Biosynthesis TG(18:4(6Z,9Z,12Z,15Z)/22:6(4Z,7Z,10Z,13Z,16Z,19Z)/20:5(5Z,8Z,11Z,14Z,17Z)) (SMP25900); De Novo Triacylglycerol Biosynthesis TG(18:4(6Z,9Z,12Z,15Z)/22:6(4Z,7Z,10Z,13Z,16Z,19Z)/22:5(7Z,10Z,13Z,16Z,19Z)) (SMP25901); De Novo Triacylglycerol Biosynthesis TG(18:4(6Z,9Z,12Z,15Z)/22:6(4Z,7Z,10Z,13Z,16Z,19Z)/22:6(4Z,7Z,10Z,13Z,16Z,19Z)) (SMP25902); De Novo Triacylglycerol Biosynthesis TG(18:4(6Z,9Z,12Z,15Z)/24:0/18:4(6Z,9Z,12Z,15Z)) (SMP25798); De Novo Triacylglycerol Biosynthesis TG(18:4(6Z,9Z,12Z,15Z)/24:0/20:4(8Z,11Z,14Z,17Z)) (SMP25799); De Novo Triacylglycerol Biosynthesis TG(18:4(6Z,9Z,12Z,15Z)/24:0/20:5(5Z,8Z,11Z,14Z,17Z)) (SMP25800); De Novo Triacylglycerol Biosynthesis TG(18:4(6Z,9Z,12Z,15Z)/24:0/22:5(7Z,10Z,13Z,16Z,19Z)) (SMP25801); De Novo Triacylglycerol Biosynthesis TG(18:4(6Z,9Z,12Z,15Z)/24:0/22:6(4Z,7Z,10Z,13Z,16Z,19Z)) (SMP25802); De Novo Triacylglycerol Biosynthesis TG(18:4(6Z,9Z,12Z,15Z)/24:1(15Z)/18:4(6Z,9Z,12Z,15Z)) (SMP25838); De Novo Triacylglycerol Biosynthesis TG(18:4(6Z,9Z,12Z,15Z)/24:1(15Z)/20:4(8Z,11Z,14Z,17Z)) (SMP25839); De Novo Triacylglycerol Biosynthesis TG(18:4(6Z,9Z,12Z,15Z)/24:1(15Z)/20:5(5Z,8Z,11Z,14Z,17Z)) (SMP25840); De Novo Triacylglycerol Biosynthesis TG(18:4(6Z,9Z,12Z,15Z)/24:1(15Z)/22:5(7Z,10Z,13Z,16Z,19Z)) (SMP25841); De Novo Triacylglycerol Biosynthesis TG(18:4(6Z,9Z,12Z,15Z)/24:1(15Z)/22:6(4Z,7Z,10Z,13Z,16Z,19Z)) (SMP25842); De Novo Triacylglycerol Biosynthesis TG(19:0/19:0/20:0) (SMP26163); De Novo Triacylglycerol Biosynthesis TG(19:0/19:0/21:0) (SMP26157); De Novo Triacylglycerol Biosynthesis TG(19:0/19:0/22:0) (SMP26183); De Novo Triacylglycerol Biosynthesis TG(19:0/19:0/a-21:0) (SMP33401); De Novo Triacylglycerol Biosynthesis TG(19:0/19:0/a-25:0) (SMP33402); De Novo Triacylglycerol Biosynthesis TG(19:0/19:0/i-21:0) (SMP33403); De Novo Triacylglycerol Biosynthesis TG(19:0/19:0/i-22:0) (SMP33404); De Novo Triacylglycerol Biosynthesis TG(19:0/19:0/i-24:0) (SMP33405); De Novo Triacylglycerol Biosynthesis TG(19:0/20:0/20:0) (SMP26295); De Novo Triacylglycerol Biosynthesis TG(19:0/20:0/21:0) (SMP26182); De Novo Triacylglycerol Biosynthesis TG(19:0/20:0/22:0) (SMP26242); De Novo Triacylglycerol Biosynthesis TG(19:0/20:0/a-21:0) (SMP33406); De Novo Triacylglycerol Biosynthesis TG(19:0/20:0/a-25:0) (SMP33407); De Novo Triacylglycerol Biosynthesis TG(19:0/20:0/i-19:0) (SMP33408); De Novo Triacylglycerol Biosynthesis TG(19:0/20:0/i-20:0) (SMP33409); De Novo Triacylglycerol Biosynthesis TG(19:0/20:0/i-21:0) (SMP33410); De Novo Triacylglycerol Biosynthesis TG(19:0/20:0/i-22:0) (SMP33411); De Novo Triacylglycerol Biosynthesis TG(19:0/20:0/i-24:0) (SMP33412); De Novo Triacylglycerol Biosynthesis TG(19:0/21:0/10:0) (SMP26283); De Novo Triacylglycerol Biosynthesis TG(19:0/21:0/12:0) (SMP26143); De Novo Triacylglycerol Biosynthesis TG(19:0/21:0/13:0) (SMP26251); De Novo Triacylglycerol Biosynthesis TG(19:0/21:0/14:0) (SMP26168); De Novo Triacylglycerol Biosynthesis TG(19:0/21:0/15:0) (SMP26178); De Novo Triacylglycerol Biosynthesis TG(19:0/21:0/16:0) (SMP26294); De Novo Triacylglycerol Biosynthesis TG(19:0/21:0/17:0) (SMP26205); De Novo Triacylglycerol Biosynthesis TG(19:0/21:0/18:0) (SMP26281); De Novo Triacylglycerol Biosynthesis TG(19:0/21:0/20:0) (SMP26219); De Novo Triacylglycerol Biosynthesis TG(19:0/21:0/21:0) (SMP26231); De Novo Triacylglycerol Biosynthesis TG(19:0/21:0/22:0) (SMP26250); De Novo Triacylglycerol Biosynthesis TG(19:0/21:0/8:0) (SMP26221); De Novo Triacylglycerol Biosynthesis TG(19:0/21:0/a-13:0) (SMP33413); De Novo Triacylglycerol Biosynthesis TG(19:0/21:0/a-15:0) (SMP33414); De Novo Triacylglycerol Biosynthesis TG(19:0/21:0/a-17:0) (SMP33415); De Novo Triacylglycerol Biosynthesis TG(19:0/21:0/a-21:0) (SMP33416); De Novo Triacylglycerol Biosynthesis TG(19:0/21:0/a-25:0) (SMP33417); De Novo Triacylglycerol Biosynthesis TG(19:0/21:0/i-12:0) (SMP33418); De Novo Triacylglycerol Biosynthesis TG(19:0/21:0/i-13:0) (SMP33419); De Novo Triacylglycerol Biosynthesis TG(19:0/21:0/i-14:0) (SMP33420); De Novo Triacylglycerol Biosynthesis TG(19:0/21:0/i-15:0) (SMP33421); De Novo Triacylglycerol Biosynthesis TG(19:0/21:0/i-16:0) (SMP33422); De Novo Triacylglycerol Biosynthesis TG(19:0/21:0/i-17:0) (SMP33423); De Novo Triacylglycerol Biosynthesis TG(19:0/21:0/i-18:0) (SMP33424); De Novo Triacylglycerol Biosynthesis TG(19:0/21:0/i-19:0) (SMP33425); De Novo Triacylglycerol Biosynthesis TG(19:0/21:0/i-20:0) (SMP33426); De Novo Triacylglycerol Biosynthesis TG(19:0/21:0/i-21:0) (SMP33427); De Novo Triacylglycerol Biosynthesis TG(19:0/21:0/i-22:0) (SMP33428); De Novo Triacylglycerol Biosynthesis TG(19:0/21:0/i-24:0) (SMP33429); De Novo Triacylglycerol Biosynthesis TG(19:0/22:0/10:0) (SMP26184); De Novo Triacylglycerol Biosynthesis TG(19:0/22:0/12:0) (SMP26161); De Novo Triacylglycerol Biosynthesis TG(19:0/22:0/13:0) (SMP26194); De Novo Triacylglycerol Biosynthesis TG(19:0/22:0/14:0) (SMP26154); De Novo Triacylglycerol Biosynthesis TG(19:0/22:0/15:0) (SMP26151); De Novo Triacylglycerol Biosynthesis TG(19:0/22:0/16:0) (SMP26217); De Novo Triacylglycerol Biosynthesis TG(19:0/22:0/17:0) (SMP26235); De Novo Triacylglycerol Biosynthesis TG(19:0/22:0/18:0) (SMP26188); De Novo Triacylglycerol Biosynthesis TG(19:0/22:0/20:0) (SMP26257); De Novo Triacylglycerol Biosynthesis TG(19:0/22:0/21:0) (SMP26298); De Novo Triacylglycerol Biosynthesis TG(19:0/22:0/22:0) (SMP26166); De Novo Triacylglycerol Biosynthesis TG(19:0/22:0/8:0) (SMP26256); De Novo Triacylglycerol Biosynthesis TG(19:0/22:0/a-13:0) (SMP33430); De Novo Triacylglycerol Biosynthesis TG(19:0/22:0/a-15:0) (SMP33431); De Novo Triacylglycerol Biosynthesis TG(19:0/22:0/a-17:0) (SMP33432); De Novo Triacylglycerol Biosynthesis TG(19:0/22:0/a-21:0) (SMP33433); De Novo Triacylglycerol Biosynthesis TG(19:0/22:0/a-25:0) (SMP33434); De Novo Triacylglycerol Biosynthesis TG(19:0/22:0/i-12:0) (SMP33435); De Novo Triacylglycerol Biosynthesis TG(19:0/22:0/i-13:0) (SMP33436); De Novo Triacylglycerol Biosynthesis TG(19:0/22:0/i-14:0) (SMP33437); De Novo Triacylglycerol Biosynthesis TG(19:0/22:0/i-15:0) (SMP33438); De Novo Triacylglycerol Biosynthesis TG(19:0/22:0/i-16:0) (SMP33439); De Novo Triacylglycerol Biosynthesis TG(19:0/22:0/i-17:0) (SMP33440); De Novo Triacylglycerol Biosynthesis TG(19:0/22:0/i-18:0) (SMP33441); De Novo Triacylglycerol Biosynthesis TG(19:0/22:0/i-19:0) (SMP33442); De Novo Triacylglycerol Biosynthesis TG(19:0/22:0/i-20:0) (SMP33443); De Novo Triacylglycerol Biosynthesis TG(19:0/22:0/i-21:0) (SMP33444); De Novo Triacylglycerol Biosynthesis TG(19:0/22:0/i-22:0) (SMP33445); De Novo Triacylglycerol Biosynthesis TG(19:0/22:0/i-24:0) (SMP33446); De Novo Triacylglycerol Biosynthesis TG(19:0/a-21:0/10:0) (SMP33447); De Novo Triacylglycerol Biosynthesis TG(19:0/a-21:0/12:0) (SMP33448); De Novo Triacylglycerol Biosynthesis TG(19:0/a-21:0/13:0) (SMP33449); De Novo Triacylglycerol Biosynthesis TG(19:0/a-21:0/14:0) (SMP33450); De Novo Triacylglycerol Biosynthesis TG(19:0/a-21:0/15:0) (SMP33451); De Novo Triacylglycerol Biosynthesis TG(19:0/a-21:0/16:0) (SMP33452); De Novo Triacylglycerol Biosynthesis TG(19:0/a-21:0/17:0) (SMP33453); De Novo Triacylglycerol Biosynthesis TG(19:0/a-21:0/18:0) (SMP33454); De Novo Triacylglycerol Biosynthesis TG(19:0/a-21:0/20:0) (SMP33455); De Novo Triacylglycerol Biosynthesis TG(19:0/a-21:0/21:0) (SMP33456); De Novo Triacylglycerol Biosynthesis TG(19:0/a-21:0/22:0) (SMP33457); De Novo Triacylglycerol Biosynthesis TG(19:0/a-21:0/8:0) (SMP33458); De Novo Triacylglycerol Biosynthesis TG(19:0/a-21:0/a-13:0) (SMP33459); De Novo Triacylglycerol Biosynthesis TG(19:0/a-21:0/a-15:0) (SMP33460); De Novo Triacylglycerol Biosynthesis TG(19:0/a-21:0/a-17:0) (SMP33461); De Novo Triacylglycerol Biosynthesis TG(19:0/a-21:0/a-21:0) (SMP33462); De Novo Triacylglycerol Biosynthesis TG(19:0/a-21:0/a-25:0) (SMP33463); De Novo Triacylglycerol Biosynthesis TG(19:0/a-21:0/i-12:0) (SMP33464); De Novo Triacylglycerol Biosynthesis TG(19:0/a-21:0/i-13:0) (SMP33465); De Novo Triacylglycerol Biosynthesis TG(19:0/a-21:0/i-14:0) (SMP33466); De Novo Triacylglycerol Biosynthesis TG(19:0/a-21:0/i-15:0) (SMP33467); De Novo Triacylglycerol Biosynthesis TG(19:0/a-21:0/i-16:0) (SMP33468); De Novo Triacylglycerol Biosynthesis TG(19:0/a-21:0/i-17:0) (SMP33469); De Novo Triacylglycerol Biosynthesis TG(19:0/a-21:0/i-18:0) (SMP33470); De Novo Triacylglycerol Biosynthesis TG(19:0/a-21:0/i-19:0) (SMP33471); De Novo Triacylglycerol Biosynthesis TG(19:0/a-21:0/i-20:0) (SMP33472); De Novo Triacylglycerol Biosynthesis TG(19:0/a-21:0/i-21:0) (SMP33473); De Novo Triacylglycerol Biosynthesis TG(19:0/a-21:0/i-22:0) (SMP33474); De Novo Triacylglycerol Biosynthesis TG(19:0/a-21:0/i-24:0) (SMP33475); De Novo Triacylglycerol Biosynthesis TG(19:0/a-25:0/10:0) (SMP33476); De Novo Triacylglycerol Biosynthesis TG(19:0/a-25:0/12:0) (SMP33477); De Novo Triacylglycerol Biosynthesis TG(19:0/a-25:0/13:0) (SMP33478); De Novo Triacylglycerol Biosynthesis TG(19:0/a-25:0/14:0) (SMP33479); De Novo Triacylglycerol Biosynthesis TG(19:0/a-25:0/15:0) (SMP33480)